Sphingolipid metabolism in Homo sapiens (part 1 of 2)
Subsystem of ecModel_batch (SysBioChalmers/EnzymeConstrained_humanModels), a genome-scale metabolic model of Homo sapiens. It holds 217 reactions and 102 genes.

1. HMR_8224
   acetyl-CoA + GD3 → 9-O-acetylated-GD3 + CoA  (cytosol)
   Genes: SLC33A1

2. HMR_8226
   acetyl-CoA + GD3 → 9-O-acetylated-GD3 + CoA  (Golgi apparatus)
   Genes: SLC33A1

3. HMR_8227
   acetyl-CoA + GT3 → 9-O-acetylated-GT3 + CoA  (cytosol)
   Genes: SLC33A1

4. (No1) (HMR_0738No1)
   H+ [cytosol] + palmitoyl-CoA [cytosol] + serine [cytosol] + 0.00024155 prot_O15269 [extracellular] + 0.00024155 prot_O15270 [extracellular] + 0.00024155 prot_Q9NUV7 [extracellular] → 3-dehydrosphinganine [cytosol] + CO2 [cytosol] + CoA [cytosol]
   Genes: SPTLC1 and SPTLC2 and SPTLC3

5. (No1) (HMR_0741No1)
   3-dehydrosphinganine [cytosol] + H+ [cytosol] + NADPH [cytosol] + 0.00025961 prot_Q06136 [extracellular] → NADP+ [cytosol] + sphinganine [cytosol]
   Genes: KDSR

6. (arm) (arm_HMR_0744)
   ATP + sphinganine → pmet_HMR_0744  (cytosol)
   Genes: SPHK2 or DBP or SPHK1

7. (No1) (HMR_0744No1)
   pmet_HMR_0744 [cytosol] + 0.0065053 prot_Q9NRA0 [extracellular] → ADP [cytosol] + H+ [cytosol] + sphinganine-1-phosphate [cytosol]
   Genes: SPHK2

8. (arm) (arm_HMR_0746)
   H2O + sphinganine-1-phosphate → pmet_HMR_0746  (cytosol)
   Genes: PLPP1 or LPIN2 or LPIN3 or LPIN1 or PLPP2 or PLPP3

9. (No1) (HMR_0746No1)
   pmet_HMR_0746 [cytosol] + 7.8468e-07 prot_O14494 [extracellular] → Pi [cytosol] + sphinganine [cytosol]
   Genes: PLPP1

10. (arm) (arm_HMR_0750)
   acyl-CoA-LD-SM pool + sphinganine → pmet_HMR_0750  (cytosol)
   Genes: CERS4 or CERS5 or CERS2 or CERS6 or CERS1

11. (No1) (HMR_0750No1)
   pmet_HMR_0750 [cytosol] + 0.0046922 prot_Q9HA82 [extracellular] → CoA [cytosol] + dihydroceramide pool [cytosol] + H+ [cytosol]
   Genes: CERS4

12. (No1) (HMR_0715No1)
   dihydroceramide pool [cytosol] + H+ [cytosol] + NADPH [cytosol] + O2 [cytosol] + 0.00079365 prot_O15121 [extracellular] → H2O [cytosol] + NADP+ [cytosol] + phytoceramide pool [cytosol]
   Genes: DEGS1

13. (arm) (arm_HMR_0716)
   H+ + H2O + phytoceramide pool → pmet_HMR_0716  (cytosol)
   Genes: ACER3 or ASAH1

14. (No1) (HMR_0716No1)
   1.6614e-07 prot_Q9NUN7 [extracellular] + pmet_HMR_0716 [cytosol] → fatty acid-LD-SM pool [cytosol] + phytosphingosine [cytosol]
   Genes: ACER3

15. (reversible) (arm) (arm_HMR_0753_REV)
   fatty acid-LD-SM pool + sphinganine → pmet_HMR_0753_REV  (cytosol)
   Genes: ACER3 or ASAH1

16. (reversible) (No1) (HMR_0753_REVNo1)
   1.6614e-07 prot_Q9NUN7 [extracellular] + pmet_HMR_0753_REV [cytosol] → dihydroceramide pool [cytosol] + H+ [cytosol] + H2O [cytosol]
   Genes: ACER3

17. (arm) (arm_HMR_0753)
   dihydroceramide pool + H+ + H2O → pmet_HMR_0753  (cytosol)
   Genes: ACER3 or ASAH1

18. (No1) (HMR_0753No1)
   1.6614e-07 prot_Q9NUN7 [extracellular] + pmet_HMR_0753 [cytosol] → fatty acid-LD-SM pool [cytosol] + sphinganine [cytosol]
   Genes: ACER3

19. (No2) (HMR_0753No2)
   3.0466e-05 prot_Q13510 [extracellular] + pmet_HMR_0753 [cytosol] → fatty acid-LD-SM pool [cytosol] + sphinganine [cytosol]
   Genes: ASAH1

20. (No1) (HMR_0754No1)
   dihydroceramide pool [cytosol] + H+ [cytosol] + NADPH [cytosol] + O2 [cytosol] + 0.00079365 prot_O15121 [extracellular] → ceramide pool [cytosol] + 2 H2O [cytosol] + NADP+ [cytosol]
   Genes: DEGS1

21. (arm) (arm_HMR_0736)
   ceramide pool + PC-LD pool → pmet_HMR_0736  (cytosol)
   Genes: SGMS2 or SGMS1

22. (No1) (HMR_0736No1)
   0.00017921 prot_Q8NHU3 [extracellular] + pmet_HMR_0736 [cytosol] → 1,2-diacylglycerol-LD-TAG pool [cytosol] + SM pool [cytosol]
   Genes: SGMS2

23. Sphingomyelin Deacylase (SPHMDAc)
   H2O + SM pool → sphingosylphosphorylcholine + R Total  (cytosol)

24. (arm) (arm_HMR_8246)
   H2O + sphingosylphosphorylcholine → pmet_HMR_8246  (cytosol)
   Genes: SMPD3 or SMPD2 or SMPD4 or SMPD1

25. (No1) (HMR_8246No1)
   6.193e-07 prot_Q9NY59 [extracellular] + pmet_HMR_8246 [cytosol] → H+ [cytosol] + phosphocholine [cytosol] + sphingosine [cytosol]
   Genes: SMPD3

26. (arm) (arm_HMR_0773)
   ATP + sphingosine → pmet_HMR_0773  (cytosol)
   Genes: SPHK2 or DBP or SPHK1

27. (No1) (HMR_0773No1)
   0.0065053 prot_Q9NRA0 [extracellular] + pmet_HMR_0773 [cytosol] → ADP [cytosol] + H+ [cytosol] + sphingosine-1-phosphate [cytosol]
   Genes: SPHK2

28. (arm) (arm_HMR_0775)
   H2O + sphingosine-1-phosphate → pmet_HMR_0775  (cytosol)
   Genes: PLPP1 or LPIN2 or LPIN3 or LPIN1 or PLPP2 or PLPP3

29. (No1) (HMR_0775No1)
   7.8468e-07 prot_O14494 [extracellular] + pmet_HMR_0775 [cytosol] → Pi [cytosol] + sphingosine [cytosol]
   Genes: PLPP1

30. (No2) (HMR_0775No2)
   7.8468e-07 prot_Q92539 [extracellular] + pmet_HMR_0775 [cytosol] → Pi [cytosol] + sphingosine [cytosol]
   Genes: LPIN2

31. (No3) (HMR_0775No3)
   7.8468e-07 prot_Q9BQK8 [extracellular] + pmet_HMR_0775 [cytosol] → Pi [cytosol] + sphingosine [cytosol]
   Genes: LPIN3

32. (No4) (HMR_0775No4)
   7.8468e-07 prot_Q14693 [extracellular] + pmet_HMR_0775 [cytosol] → Pi [cytosol] + sphingosine [cytosol]
   Genes: LPIN1

33. (No5) (HMR_0775No5)
   7.8468e-07 prot_O43688 [extracellular] + pmet_HMR_0775 [cytosol] → Pi [cytosol] + sphingosine [cytosol]
   Genes: PLPP2

34. (No6) (HMR_0775No6)
   7.8468e-07 prot_O14495 [extracellular] + pmet_HMR_0775 [cytosol] → Pi [cytosol] + sphingosine [cytosol]
   Genes: PLPP3

35. (No1) (HMR_0779No1)
   sphingosine-1-phosphate [cytosol] + 4.6529e-06 prot_O95470 [extracellular] → ethanolamine-phosphate [cytosol] + hexadecenal [cytosol]
   Genes: SGPL1

36. (No1) (HMR_0748No1)
   ethanolamine-phosphate [cytosol] + hexadecanal [cytosol] + 4.6529e-06 prot_O95470 [extracellular] → sphinganine-1-phosphate [cytosol]
   Genes: SGPL1

37. HMR_0781, EC 1.3.1.27
   H+ + hexadecenal + NADPH → hexadecanal + NADP+  (cytosol)

38. (No2) (HMR_0773No2)
   0.0065053 prot_Q10586 [extracellular] + pmet_HMR_0773 [cytosol] → ADP [cytosol] + H+ [cytosol] + sphingosine-1-phosphate [cytosol]
   Genes: DBP

39. (No3) (HMR_0773No3)
   0.0065053 prot_Q9NYA1 [extracellular] + pmet_HMR_0773 [cytosol] → ADP [cytosol] + H+ [cytosol] + sphingosine-1-phosphate [cytosol]
   Genes: SPHK1

40. (No2) (HMR_8246No2)
   6.193e-07 prot_O60906 [extracellular] + pmet_HMR_8246 [cytosol] → H+ [cytosol] + phosphocholine [cytosol] + sphingosine [cytosol]
   Genes: SMPD2

41. (No3) (HMR_8246No3)
   6.193e-07 prot_Q9NXE4 [extracellular] + pmet_HMR_8246 [cytosol] → H+ [cytosol] + phosphocholine [cytosol] + sphingosine [cytosol]
   Genes: SMPD4

42. (No4) (HMR_8246No4)
   6.193e-07 prot_P17405 [extracellular] + pmet_HMR_8246 [cytosol] → H+ [cytosol] + phosphocholine [cytosol] + sphingosine [cytosol]
   Genes: SMPD1

43. (arm) (arm_HMR_0795)
   H2O + SM pool → pmet_HMR_0795  (cytosol)
   Genes: SMPD3 or SMPD2 or SMPD4 or SMPD1

44. (No1) (HMR_0795No1)
   pmet_HMR_0795 [cytosol] + 6.193e-07 prot_Q9NY59 [extracellular] → ceramide pool [cytosol] + H+ [cytosol] + phosphocholine [cytosol]
   Genes: SMPD3

45. (arm) (arm_HMR_0758)
   ceramide pool + CoA + H+ → pmet_HMR_0758  (cytosol)
   Genes: CERS4 or CERS5 or CERS2 or CERS6 or CERS1

46. (No1) (HMR_0758No1)
   0.0046922 prot_Q9HA82 [extracellular] + pmet_HMR_0758 [cytosol] → acyl-CoA-LD-SM pool [cytosol] + sphingosine [cytosol]
   Genes: CERS4

47. (No2) (HMR_0758No2)
   0.0046922 prot_Q8N5B7 [extracellular] + pmet_HMR_0758 [cytosol] → acyl-CoA-LD-SM pool [cytosol] + sphingosine [cytosol]
   Genes: CERS5

48. (No3) (HMR_0758No3)
   0.0046922 prot_Q96G23 [extracellular] + pmet_HMR_0758 [cytosol] → acyl-CoA-LD-SM pool [cytosol] + sphingosine [cytosol]
   Genes: CERS2

49. (No4) (HMR_0758No4)
   0.0046922 prot_Q6ZMG9 [extracellular] + pmet_HMR_0758 [cytosol] → acyl-CoA-LD-SM pool [cytosol] + sphingosine [cytosol]
   Genes: CERS6

50. (No5) (HMR_0758No5)
   0.0046922 prot_P27544 [extracellular] + pmet_HMR_0758 [cytosol] → acyl-CoA-LD-SM pool [cytosol] + sphingosine [cytosol]
   Genes: CERS1

51. (No1) (HMR_0760No1)
   ATP [cytosol] + ceramide pool [cytosol] + 0.00029219 prot_Q8TCT0 [extracellular] → ADP [cytosol] + ceramide-1P pool [cytosol] + H+ [cytosol]
   Genes: CERK

52. (arm) (arm_HMR_0767)
   ceramide-1P pool + H2O → pmet_HMR_0767  (cytosol)
   Genes: PLPP1 or LPIN2 or PLPPR2 or PLPPR3 or LPIN3 or LPIN1 or PLPP2 or PLPP5 or PLPP3 or PLPP4

53. (No1) (HMR_0767No1)
   7.8468e-07 prot_O14494 [extracellular] + pmet_HMR_0767 [cytosol] → ceramide pool [cytosol] + Pi [cytosol]
   Genes: PLPP1

54. (No1) (HMR_0761No1)
   ceramide pool [cytosol] + UDP-glucose [cytosol] + 0.10322 prot_Q16739 [extracellular] → glucosylceramide pool [cytosol] + H+ [cytosol] + UDP [cytosol]
   Genes: UGCG

55. (arm) (arm_HMR_0762)
   glucosylceramide pool + H2O → pmet_HMR_0762  (cytosol)
   Genes: GBA2 or GBA1

56. (No1) (HMR_0762No1)
   pmet_HMR_0762 [cytosol] + 7.9365e-06 prot_Q9HCG7 [extracellular] → ceramide pool [cytosol] + glucose [cytosol]
   Genes: GBA2

57. (No2) (HMR_0762No2)
   pmet_HMR_0762 [cytosol] + 7.9365e-06 prot_P04062 [extracellular] → ceramide pool [cytosol] + glucose [cytosol]
   Genes: GBA1

58. (No2) (HMR_0767No2)
   7.8468e-07 prot_Q92539 [extracellular] + pmet_HMR_0767 [cytosol] → ceramide pool [cytosol] + Pi [cytosol]
   Genes: LPIN2

59. (No3) (HMR_0767No3)
   pmet_HMR_0767 [cytosol] + 7.8468e-07 prot_Q96GM1 [extracellular] → ceramide pool [cytosol] + Pi [cytosol]
   Genes: PLPPR2

60. (No4) (HMR_0767No4)
   pmet_HMR_0767 [cytosol] + 7.8468e-07 prot_Q6T4P5 [extracellular] → ceramide pool [cytosol] + Pi [cytosol]
   Genes: PLPPR3

61. (No5) (HMR_0767No5)
   7.8468e-07 prot_Q9BQK8 [extracellular] + pmet_HMR_0767 [cytosol] → ceramide pool [cytosol] + Pi [cytosol]
   Genes: LPIN3

62. (No6) (HMR_0767No6)
   7.8468e-07 prot_Q14693 [extracellular] + pmet_HMR_0767 [cytosol] → ceramide pool [cytosol] + Pi [cytosol]
   Genes: LPIN1

63. (No7) (HMR_0767No7)
   7.8468e-07 prot_O43688 [extracellular] + pmet_HMR_0767 [cytosol] → ceramide pool [cytosol] + Pi [cytosol]
   Genes: PLPP2

64. (No8) (HMR_0767No8)
   pmet_HMR_0767 [cytosol] + 7.8468e-07 prot_Q8NEB5 [extracellular] → ceramide pool [cytosol] + Pi [cytosol]
   Genes: PLPP5

65. (No9) (HMR_0767No9)
   7.8468e-07 prot_O14495 [extracellular] + pmet_HMR_0767 [cytosol] → ceramide pool [cytosol] + Pi [cytosol]
   Genes: PLPP3

66. (No10) (HMR_0767No10)
   pmet_HMR_0767 [cytosol] + 7.8468e-07 prot_Q5VZY2 [extracellular] → ceramide pool [cytosol] + Pi [cytosol]
   Genes: PLPP4

67. (No2) (HMR_0795No2)
   pmet_HMR_0795 [cytosol] + 6.193e-07 prot_O60906 [extracellular] → ceramide pool [cytosol] + H+ [cytosol] + phosphocholine [cytosol]
   Genes: SMPD2

68. (No3) (HMR_0795No3)
   pmet_HMR_0795 [cytosol] + 6.193e-07 prot_Q9NXE4 [extracellular] → ceramide pool [cytosol] + H+ [cytosol] + phosphocholine [cytosol]
   Genes: SMPD4

69. (No4) (HMR_0795No4)
   pmet_HMR_0795 [cytosol] + 6.193e-07 prot_P17405 [extracellular] → ceramide pool [cytosol] + H+ [cytosol] + phosphocholine [cytosol]
   Genes: SMPD1

70. (No2) (HMR_0736No2)
   0.00017921 prot_Q86VZ5 [extracellular] + pmet_HMR_0736 [cytosol] → 1,2-diacylglycerol-LD-TAG pool [cytosol] + SM pool [cytosol]
   Genes: SGMS1

71. (No1) (HMR_8219No1)
   dihydroceramide pool [cytosol] + NADP+ [cytosol] + 0.00079365 prot_O15121 [extracellular] → ceramide pool [cytosol] + H+ [cytosol] + NADPH [cytosol]
   Genes: DEGS1

72. (No1) (HMR_8220No1)
   dihydroceramide pool [cytosol] + FAD [cytosol] + 0.00079365 prot_O15121 [extracellular] → ceramide pool [cytosol] + FADH2 [cytosol]
   Genes: DEGS1

73. (reversible) (No2) (HMR_0753_REVNo2)
   3.0466e-05 prot_Q13510 [extracellular] + pmet_HMR_0753_REV [cytosol] → dihydroceramide pool [cytosol] + H+ [cytosol] + H2O [cytosol]
   Genes: ASAH1

74. (No2) (HMR_0716No2)
   pmet_HMR_0716 [cytosol] + 3.0466e-05 prot_Q13510 [extracellular] → fatty acid-LD-SM pool [cytosol] + phytosphingosine [cytosol]
   Genes: ASAH1

75. (No2) (HMR_0750No2)
   pmet_HMR_0750 [cytosol] + 0.0046922 prot_Q8N5B7 [extracellular] → CoA [cytosol] + dihydroceramide pool [cytosol] + H+ [cytosol]
   Genes: CERS5

76. (No3) (HMR_0750No3)
   pmet_HMR_0750 [cytosol] + 0.0046922 prot_Q96G23 [extracellular] → CoA [cytosol] + dihydroceramide pool [cytosol] + H+ [cytosol]
   Genes: CERS2

77. (No4) (HMR_0750No4)
   pmet_HMR_0750 [cytosol] + 0.0046922 prot_Q6ZMG9 [extracellular] → CoA [cytosol] + dihydroceramide pool [cytosol] + H+ [cytosol]
   Genes: CERS6

78. (No5) (HMR_0750No5)
   pmet_HMR_0750 [cytosol] + 0.0046922 prot_P27544 [extracellular] → CoA [cytosol] + dihydroceramide pool [cytosol] + H+ [cytosol]
   Genes: CERS1

79. (No2) (HMR_0746No2)
   pmet_HMR_0746 [cytosol] + 7.8468e-07 prot_Q92539 [extracellular] → Pi [cytosol] + sphinganine [cytosol]
   Genes: LPIN2

80. (No3) (HMR_0746No3)
   pmet_HMR_0746 [cytosol] + 7.8468e-07 prot_Q9BQK8 [extracellular] → Pi [cytosol] + sphinganine [cytosol]
   Genes: LPIN3

81. (No4) (HMR_0746No4)
   pmet_HMR_0746 [cytosol] + 7.8468e-07 prot_Q14693 [extracellular] → Pi [cytosol] + sphinganine [cytosol]
   Genes: LPIN1

82. (No5) (HMR_0746No5)
   pmet_HMR_0746 [cytosol] + 7.8468e-07 prot_O43688 [extracellular] → Pi [cytosol] + sphinganine [cytosol]
   Genes: PLPP2

83. (No6) (HMR_0746No6)
   pmet_HMR_0746 [cytosol] + 7.8468e-07 prot_O14495 [extracellular] → Pi [cytosol] + sphinganine [cytosol]
   Genes: PLPP3

84. (No2) (HMR_0744No2)
   pmet_HMR_0744 [cytosol] + 0.0065053 prot_Q10586 [extracellular] → ADP [cytosol] + H+ [cytosol] + sphinganine-1-phosphate [cytosol]
   Genes: DBP

85. (No3) (HMR_0744No3)
   pmet_HMR_0744 [cytosol] + 0.0065053 prot_Q9NYA1 [extracellular] → ADP [cytosol] + H+ [cytosol] + sphinganine-1-phosphate [cytosol]
   Genes: SPHK1

86. (arm) (arm_HMR_0783)
   H2O + sphingosine-1-phosphate → pmet_HMR_0783  (extracellular)
   Genes: PLPP1 or PLPP2 or PLPP3

87. (No1) (HMR_0783No1)
   7.8468e-07 prot_O14494 + pmet_HMR_0783 → Pi + sphingosine  (extracellular)
   Genes: PLPP1

88. (No2) (HMR_0783No2)
   7.8468e-07 prot_O43688 + pmet_HMR_0783 → Pi + sphingosine  (extracellular)
   Genes: PLPP2

89. (No3) (HMR_0783No3)
   7.8468e-07 prot_O14495 + pmet_HMR_0783 → Pi + sphingosine  (extracellular)
   Genes: PLPP3

90. (No1) (HMR_8147No1)
   glucosylceramide pool [Golgi apparatus] + UDP-galactose [Golgi apparatus] + 0.0015694 prot_Q9Y2A9 [extracellular] → H+ [Golgi apparatus] + LacCer pool [Golgi apparatus] + UDP [Golgi apparatus]
   Genes: B3GNT3

91. (No1) (HMR_8148No1)
   LacCer pool [Golgi apparatus] + UDP-galactose [Golgi apparatus] + 4444.44 prot_Q9NPC4 [extracellular] → globotriaosylceramide [Golgi apparatus] + H+ [Golgi apparatus] + UDP [Golgi apparatus]
   Genes: A4GALT

92. (No1) (HMR_8149No1)
   globotriaosylceramide [Golgi apparatus] + UDP-N-acetyl-D-galactosamine [Golgi apparatus] + 0.24582 prot_O75752 [extracellular] → globoside [Golgi apparatus] + H+ [Golgi apparatus] + UDP [Golgi apparatus]
   Genes: B3GALNT1

93. (No1) (HMR_8150No1)
   globoside [Golgi apparatus] + UDP-galactose [Golgi apparatus] + 5.4616e-08 prot_Q9Y2C3 [extracellular] → galactosylgloboside [Golgi apparatus] + H+ [Golgi apparatus] + UDP [Golgi apparatus]
   Genes: B3GALT5

94. (arm) (arm_HMR_8155)
   CMP-N-acetylneuraminate + galactosylgloboside → pmet_HMR_8155  (Golgi apparatus)
   Genes: ST3GAL1 or ST3GAL4 or ST3GAL2

95. (No1) (HMR_8155No1)
   8.6806e-06 prot_Q11201 [extracellular] + pmet_HMR_8155 [Golgi apparatus] → CMP [Golgi apparatus] + H+ [Golgi apparatus] + sialyl-galactosylgloboside [Golgi apparatus]
   Genes: ST3GAL1

96. (No2) (HMR_8155No2)
   0.00047081 prot_Q11206 [extracellular] + pmet_HMR_8155 [Golgi apparatus] → CMP [Golgi apparatus] + H+ [Golgi apparatus] + sialyl-galactosylgloboside [Golgi apparatus]
   Genes: ST3GAL4

97. (No3) (HMR_8155No3)
   8.6806e-06 prot_Q16842 [extracellular] + pmet_HMR_8155 [Golgi apparatus] → CMP [Golgi apparatus] + H+ [Golgi apparatus] + sialyl-galactosylgloboside [Golgi apparatus]
   Genes: ST3GAL2

98. (No1) (HMR_8198No1)
   globoside [Golgi apparatus] + UDP-N-acetyl-D-galactosamine [Golgi apparatus] + 8.0051e-05 prot_Q8N5D6 [extracellular] → alpha-GalNAc-globoside [Golgi apparatus] + H+ [Golgi apparatus] + UDP [Golgi apparatus]
   Genes: GBGT1

99. (No1) (HMR_8165No1)
   LacCer pool [Golgi apparatus] + UDP-N-acetyl-D-galactosamine [Golgi apparatus] + 3.0418e-08 prot_Q00973 [extracellular] → GA2 [Golgi apparatus] + H+ [Golgi apparatus] + UDP [Golgi apparatus]
   Genes: B4GALNT1

100. (No1) (HMR_8166No1)
   GA2 [Golgi apparatus] + UDP-galactose [Golgi apparatus] + 5.4616e-08 prot_O96024 [extracellular] → GA1 [Golgi apparatus] + H+ [Golgi apparatus] + UDP [Golgi apparatus]
   Genes: B3GALT4

101. (arm) (arm_HMR_8167)
   CMP-N-acetylneuraminate + GA1 → pmet_HMR_8167  (Golgi apparatus)
   Genes: ST3GAL1 or ST3GAL4 or ST3GAL2

102. (No1) (HMR_8167No1)
   8.6806e-06 prot_Q11201 [extracellular] + pmet_HMR_8167 [Golgi apparatus] → CMP [Golgi apparatus] + GM1b [Golgi apparatus] + H+ [Golgi apparatus]
   Genes: ST3GAL1

103. (arm) (arm_HMR_8168)
   CMP-N-acetylneuraminate + GM1b → pmet_HMR_8168  (Golgi apparatus)
   Genes: ST6GALNAC4 or ST6GALNAC6

104. (No1) (HMR_8168No1)
   pmet_HMR_8168 [Golgi apparatus] + 0.00047081 prot_Q9H4F1 [extracellular] → CMP [Golgi apparatus] + GD1alpha [Golgi apparatus] + H+ [Golgi apparatus]
   Genes: ST6GALNAC4

105. (No2) (HMR_8168No2)
   pmet_HMR_8168 [Golgi apparatus] + 0.00047081 prot_Q969X2 [extracellular] → CMP [Golgi apparatus] + GD1alpha [Golgi apparatus] + H+ [Golgi apparatus]
   Genes: ST6GALNAC6

106. (No2) (HMR_8167No2)
   0.00047081 prot_Q11206 [extracellular] + pmet_HMR_8167 [Golgi apparatus] → CMP [Golgi apparatus] + GM1b [Golgi apparatus] + H+ [Golgi apparatus]
   Genes: ST3GAL4

107. (No3) (HMR_8167No3)
   8.6806e-06 prot_Q16842 [extracellular] + pmet_HMR_8167 [Golgi apparatus] → CMP [Golgi apparatus] + GM1b [Golgi apparatus] + H+ [Golgi apparatus]
   Genes: ST3GAL2

108. (No1) (HMR_8184No1)
   CMP-N-acetylneuraminate [Golgi apparatus] + LacCer pool [Golgi apparatus] + 0.45929 prot_Q9UNP4 [extracellular] → CMP [Golgi apparatus] + GM3 [Golgi apparatus] + H+ [Golgi apparatus]
   Genes: ST3GAL5

109. (No1) (HMR_8190No1)
   GM3 [Golgi apparatus] + UDP-N-acetyl-D-galactosamine [Golgi apparatus] + 3.0418e-08 prot_Q00973 [extracellular] → GM2 [Golgi apparatus] + UDP [Golgi apparatus]
   Genes: B4GALNT1

110. (No1) (HMR_8185No1)
   GM2 [Golgi apparatus] + UDP-galactose [Golgi apparatus] + 5.4616e-08 prot_O96024 [extracellular] → GM1 [Golgi apparatus] + UDP [Golgi apparatus]
   Genes: B3GALT4

111. (arm) (arm_HMR_8188)
   CMP-N-acetylneuraminate + GM1 → pmet_HMR_8188  (Golgi apparatus)
   Genes: ST3GAL1 or ST3GAL4 or ST3GAL2

112. (No1) (HMR_8188No1)
   8.6806e-06 prot_Q11201 [extracellular] + pmet_HMR_8188 [Golgi apparatus] → CMP [Golgi apparatus] + GD1a [Golgi apparatus]
   Genes: ST3GAL1

113. (No1) (HMR_8175No1)
   CMP-N-acetylneuraminate [Golgi apparatus] + GD1a [Golgi apparatus] + 0.00047081 prot_Q969X2 [extracellular] → CMP [Golgi apparatus] + GT1aalpha [Golgi apparatus] + H+ [Golgi apparatus]
   Genes: ST6GALNAC6

114. (No2) (HMR_8188No2)
   0.00047081 prot_Q11206 [extracellular] + pmet_HMR_8188 [Golgi apparatus] → CMP [Golgi apparatus] + GD1a [Golgi apparatus]
   Genes: ST3GAL4

115. (No3) (HMR_8188No3)
   8.6806e-06 prot_Q16842 [extracellular] + pmet_HMR_8188 [Golgi apparatus] → CMP [Golgi apparatus] + GD1a [Golgi apparatus]
   Genes: ST3GAL2

116. (No1) (HMR_8180No1)
   CMP-N-acetylneuraminate [Golgi apparatus] + GD3 [Golgi apparatus] + 0.00047081 prot_O15466 [extracellular] → CMP [Golgi apparatus] + GT3 [Golgi apparatus] + H+ [Golgi apparatus]
   Genes: ST8SIA5

117. HMR_8228
   acetyl-CoA + GT3 → 9-O-acetylated-GT3 + CoA  (Golgi apparatus)
   Genes: SLC33A1

118. (No1) (HMR_8192No1)
   GT3 [Golgi apparatus] + UDP-N-acetyl-D-galactosamine [Golgi apparatus] + 3.0418e-08 prot_Q00973 [extracellular] → GT2 [Golgi apparatus] + H+ [Golgi apparatus] + UDP [Golgi apparatus]
   Genes: B4GALNT1

119. (No1) (HMR_8191No1)
   GD3 [Golgi apparatus] + UDP-N-acetyl-D-galactosamine [Golgi apparatus] + 3.0418e-08 prot_Q00973 [extracellular] → GD2 [Golgi apparatus] + H+ [Golgi apparatus] + UDP [Golgi apparatus]
   Genes: B4GALNT1

120. (No1) (HMR_8186No1)
   GD2 [Golgi apparatus] + UDP-galactose [Golgi apparatus] + 5.4616e-08 prot_O96024 [extracellular] → GD1b [Golgi apparatus] + H+ [Golgi apparatus] + UDP [Golgi apparatus]
   Genes: B3GALT4

121. (arm) (arm_HMR_8189)
   CMP-N-acetylneuraminate + GD1b → pmet_HMR_8189  (Golgi apparatus)
   Genes: ST3GAL1 or ST3GAL4 or ST3GAL2

122. (No1) (HMR_8189No1)
   8.6806e-06 prot_Q11201 [extracellular] + pmet_HMR_8189 [Golgi apparatus] → CMP [Golgi apparatus] + GT1b [Golgi apparatus] + H+ [Golgi apparatus]
   Genes: ST3GAL1

123. (No1) (HMR_8178No1)
   CMP-N-acetylneuraminate [Golgi apparatus] + GT1b [Golgi apparatus] + 0.00047081 prot_Q969X2 [extracellular] → CMP [Golgi apparatus] + GQ1balpha [Golgi apparatus] + H+ [Golgi apparatus]
   Genes: ST6GALNAC6

124. (No2) (HMR_8189No2)
   0.00047081 prot_Q11206 [extracellular] + pmet_HMR_8189 [Golgi apparatus] → CMP [Golgi apparatus] + GT1b [Golgi apparatus] + H+ [Golgi apparatus]
   Genes: ST3GAL4

125. (No3) (HMR_8189No3)
   8.6806e-06 prot_Q16842 [extracellular] + pmet_HMR_8189 [Golgi apparatus] → CMP [Golgi apparatus] + GT1b [Golgi apparatus] + H+ [Golgi apparatus]
   Genes: ST3GAL2